A KEGG organism pathway
Organism: Escherichia coli K-12 C3026 (Prokaryotes > Bacteria > Enterobacteria > Escherichia)
The steps and any description are KEGG's general ones. This genome's genes are matched to them by orthology.

Reactions
* Succinate + Quinone => Fumarate + Hydroquinone. Quinone + Succinate <=> Hydroquinone + Fumarate (R02164, EC 1.3.5.1). Catalysed by succinate dehydrogenase flavoprotein subunit: sdhA (C3026_03620); succinate dehydrogenase iron-sulfur subunit: sdhB (C3026_03625); succinate dehydrogenase cytochrome b subunit: sdhC (C3026_03610); succinate dehydrogenase membrane anchor subunit: sdhD (C3026_03615); succinate dehydrogenase flavoprotein subunit: C3026_22455; succinate dehydrogenase iron-sulfur subunit: C3026_22450; succinate dehydrogenase subunit C: C3026_22445; succinate dehydrogenase subunit D: C3026_22440.
* Ubiquinone + NADH + H+ => Ubiquinol + NAD+. Ubiquinone + NADH + H+ + 4 H+ <=> Ubiquinol + NAD+ + 4 H+ (R11945, EC 7.1.1.2). Catalysed by NADH-quinone oxidoreductase subunit A: C3026_12765; NADH-quinone oxidoreductase subunit B: C3026_12760; NADH-quinone oxidoreductase subunit E: C3026_12750; NADH-quinone oxidoreductase subunit F: C3026_12745; NADH-quinone oxidoreductase subunit G: C3026_12740; NADH-quinone oxidoreductase subunit H: C3026_12735; NADH-quinone oxidoreductase subunit I: C3026_12730; NADH-quinone oxidoreductase subunit J: C3026_12725; NADH-quinone oxidoreductase subunit K: C3026_12720; NADH-quinone oxidoreductase subunit L: C3026_12715; NADH-quinone oxidoreductase subunit M: C3026_12710; NADH-quinone oxidoreductase subunit N: C3026_12705; NADH-quinone oxidoreductase subunit C/D: C3026_12755.

Other genes on the map
* C3026_03685: cyd operon protein YbgT [K00424; EC 7.1.1.7]
* C3026_03675: cytochrome d terminal oxidase subunit 1 [K00425; EC 7.1.1.7]
* C3026_05965: cytochrome d terminal oxidase subunit 1 [K00425; EC 7.1.1.7]
* C3026_03680: cytochrome d ubiquinol oxidase subunit 2 [K00426; EC 7.1.1.7]
* C3026_05970: cytochrome d ubiquinol oxidase subunit 2 [K00426; EC 7.1.1.7]
* C3026_13870: RNA degradosome polyphosphate kinase [K00937; EC 2.7.4.1]
* C3026_22820: inorganic pyrophosphatase [K01507; EC 3.6.1.1]
* C3026_20250: ATP F0F1 synthase subunit C [K02110]
* C3026_20235: ATP synthase subunit alpha [K02111; EC 7.1.2.2, 7.2.2.1]
* C3026_20225: ATP synthase subunit beta [K02112; EC 7.1.2.2, 7.2.2.1]
* atpC (C3026_20220): F-type H+-transporting ATPase subunit epsilon [K02114]
* C3026_02090: protoheme IX farnesyltransferase [K02257; EC 2.5.1.141]
* C3026_02110: cytochrome ubiquinol oxidase subunit II [K02297; EC 7.1.1.3]
* C3026_02105: cytochrome ubiquinol oxidase subunit I [K02298; EC 7.1.1.3]
* C3026_02100: cytochrome o ubiquinol oxidase subunit III [K02299]
* C3026_02095: cytochrome o ubiquinol oxidase subunit IV [K02300]
* C3026_06690: NADH dehydrogenase [K03885; EC 1.6.5.9]
* C3026_05975: hypothetical protein [K22501; EC 7.1.1.7]

The pathway described above: Oxidative phosphorylation - Escherichia coli K-12 C3026
KEGG pathway ecoc00190
Class: Metabolism > Energy metabolism

Modules complete in this genome
* Fumarate reductase, prokaryotes (M00150)
* Cytochrome bd ubiquinol oxidase (M00153)
* NADH:quinone oxidoreductase, prokaryotes (M00144)
* Succinate dehydrogenase, prokaryotes (M00149)
* Cytochrome o ubiquinol oxidase (M00417)
* F-type ATPase, prokaryotes and chloroplasts (M00157)
